# Cardiolipin Biosynthesis via MLCL(0:0/10:0/18:0/22:1(9Z)) (PW762197)

Organism: Escherichia coli
Category: Metabolic

## Description
The biosynthesis of cardiolipin (CL) in bacteria begins in the cytoplasm. Dihydroxyacetone phosphate is reduced by glycerol-3-phosphate dehydrogenase to form glycerol 3-phosphate, using NADH as a cofactor. Glycerol 3-phosphate then reacts with an acyl-CoA via glycerol-3-phosphate acyltransferase, producing 1-acyl-sn-glycerol-3-phosphate (lysophosphatidic acid, LysoPA). The resulting LysoPA undergoes acylation by 1-acylglycerol-3-phosphate O-acyltransferase, forming phosphatidic acid (PA). PA reacts with cytidine triphosphate (CTP) in a reaction catalyzed by phosphatidate cytidylyltransferase, yielding CDP-diacylglycerol (CDP-DG). CDP-DG is converted to phosphatidylglycerophosphate (PGP) by CDP-diacylglycerol–glycerol-3-phosphate 3-phosphatidyltransferase, and PGP is then dephosphorylated by phosphatidylglycerophosphatase to produce phosphatidylglycerol (PG). CL is formed when PG reacts with another CDP-DG molecule under the action of cardiolipin synthase, producing CL and releasing cytidine monophosphate. Bacterial cardiolipin remodeling begins with the removal of an acyl chain from CL by a cardiolipin-specific phospholipase, producing 1-monolysocardiolipin (MLCL). The acyl chain is then reintroduced by a lysophosphatidylcholine acyltransferase (or similar bacterial acyltransferase), transferring an acyl group from a phospholipid donor (e.g., phosphatidylcholine) to MLCL, regenerating mature cardiolipin.

## Genes in the diagram
gpsA, plsB, plsC, R8G00_29405, pssA, pgpB, pgpA, ybhO, cls, BCB93_002831, HJ982_004663

## Metabolites
Capric acid; CDP-DG(10:0/18:0); CDP-DG(22:1(9Z)/22:1(9Z)); CL(10:0/18:0/22:1(9Z)/22:1(9Z)); Coenzyme A; Cytidine monophosphate; Cytidine triphosphate; Dihydroxyacetone phosphate; Glycerol 3-phosphate; Hydrogen Ion; LysoPA(10:0/0:0); LysoPC(18:0/0:0); MLCL(0:0/10:0/18:0/22:1(9Z)); NAD; NADH; PA(10:0/18:0); PC(18:0/18:0); PG(10:0/18:0); PGP(10:0/10:0); Phosphate; Pyrophosphate; Stearoyl-CoA; Water